# Cardiolipin Biosynthesis CL(15:0/i-16:0/18:2(9Z,11Z)/19:0) (SMP0205174)

Organism: Homo sapiens
Category: Metabolite Pathway / Metabolic

## Description
Cardiolipin (CL) is an important component of the inner mitochondrial membrane where it constitutes about 20% of the total lipid composition. It is essential for the optimal function of numerous enzymes that are involved in mitochondrial energy metabolism (Wikipedia). Cardiolipin biosynthesis occurs mainly in the mitochondria, but there also exists an alternative synthesis route for CDP-diacylglycerol that takes place in the endoplasmic reticulum. This second route may supplement this pathway. All membrane-localized enzymes are coloured dark green in the image. First, dihydroxyacetone phosphate (or glycerone phosphate) from glycolysis is used by the cytosolic enzyme glycerol-3-phosphate dehydrogenase [NAD(+)] to synthesize sn-glycerol 3-phosphate. Second, the mitochondrial outer membrane enzyme glycerol-3-phosphate acyltransferase esterifies an acyl-group to the sn-1 position of sn-glycerol 3-phosphate to form 1-acyl-sn-glycerol 3-phosphate (lysophosphatidic acid or LPA). Third, the enzyme 1-acyl-sn-glycerol-3-phosphate acyltransferase converts LPA into phosphatidic acid (PA or 1,2-diacyl-sn-glycerol 3-phosphate) by esterifying an acyl-group to the sn-2 position of the glycerol backbone. PA is then transferred to the inner mitochondrial membrane to continue cardiolipin synthesis. Fourth, magnesium-dependent phosphatidate cytidylyltransferase catalyzes the conversion of PA into CDP-diacylglycerol. Fifth, CDP-diacylglycerol--glycerol-3-phosphate 3-phosphatidyltransferase synthesizes phosphatidylglycerophosphate (PGP). Sixth, phosphatidylglycerophosphatase and protein-tyrosine phosphatase dephosphorylates PGP to form phosphatidylglycerol (PG). Last, cardiolipin synthase catalyzes the synthesis of cardiolipin by transferring a phosphatidyl group from a second CDP-diacylglycerol to PG. It requires a divalent metal cation cofactor.

## References
PMID 16678169, PMID 21173190, PMID 22409430, PMID 18238778, PMID 16460752, PMID 24549054, PMID 7772607, PMID 14702039, PMID 17974005